Glycerophospholipid metabolism in Campylobacter jejuni subsp. jejuni 00-2544
Subsystem of 1383068.3 (emmamglass/Bacterial_Pathogens_GENRE_Database), a genome-scale metabolic model of Campylobacter jejuni subsp. jejuni 00-2544. It holds 15 reactions and 12 genes.
The model file names no subsystems; reactions are grouped by the subsystem or pathway that their identifiers have in BiGG, VMH, KEGG or MetaCyc, so a group may be only a fragment of its pathway.
The model names genes by KEGG entries, such as glp:Glo7428_3320. These are probably homologs, not this organism's own genes.

- H2O + Glycerophosphoethanolamine → H+ + Glycerol-3-phosphate + Aminoethanol in the cytosol. Glycerophosphodiester phosphodiesterase (Glycerophosphoethanolamine) (EC 3.1.4.2, 3.1.4.46), encoded by glp:Glo7428_3320.
- Glycerol-3-phosphate + CDP-diacylglycerol ⇌ CMP + H+ + Phosphatidylglycerophosphate in the cytosol. CDPdiacylglycerol:sn-glycerol-3-phosphate 3-phosphatidyltransferase (EC 2.7.8.5), encoded by cji:CJSA_1009.
- Phosphatidylglycerophosphate + H2O ⇌ Phosphate + Phosphatidylglycerol in the cytosol. Phosphatidylglycerophosphate phosphohydrolase (EC 3.1.3.27), encoded by cje:Cj1610 or lcd:clem_05280 or cbut:ATN24_00355.
- NAD + Glycerol-3-phosphate ⇌ NADH + H+ + Glycerone-phosphate in the cytosol. 1.1.1.8-RXN (EC 1.1.1.94), encoded by cju:C8J_1140.
- NADP + Glycerol-3-phosphate ⇌ NADPH + H+ + Glycerone-phosphate in the cytosol. Glycerol-3-Phosphate Dehydrogenase (Nad(P)+)-(Nadp) (EC 1.1.1.94), encoded by cju:C8J_1140.
- Glycerophosphocholine + H2O → Choline + H+ + Glycerol-3-phosphate in the cytosol. Sn-Glycero-3-Phosphocholine Glycerophosphohydrolase (EC 3.1.4.2, 3.1.4.46), encoded by glp:Glo7428_3320.
- H2O + Lecithin ⇌ Fatty acid + H+ + 2-Lysolecithin in the cytosol. Phosphatidylcholine 2-acylhydrolase (EC 3.1.1.4), encoded by cjej:N564_01347.
- H2O + Lecithin ⇌ 3-Lysolecithin + H+ + Fatty acid in the cytosol. Phosphatidylcholine 1-acylhydrolase (EC 3.1.1.32), encoded by cjej:N564_01347.
- ps_BS + H2O ⇌ 2-Acyl-sn-glycero-3-phosphoserine + Carboxylic acid + H+ in the cytosol. Phosphatidylserine 1-acylhydrolase (EC 3.1.1.32), encoded by cjej:N564_01347.
- Phosphatidylethanolamine + H2O ⇌ L-2-Lysophosphatidylethanolamine + Carboxylic acid + H+ in the cytosol. Phosphatidylethanolamine 2-acylhydrolase (EC 3.1.1.4), encoded by cjej:N564_01347.
- H2O + Phosphatidylethanolamine ⇌ L-1-Lysophosphatidylethanolamine + Carboxylic acid + H+ in the cytosol. Phosphatidylethanolamine 1-acylhydrolase (EC 3.1.1.32), encoded by cjej:N564_01347.
- L-1-Lysophosphatidylethanolamine + Acyl-[acyl-carrier protein] ⇌ Phosphatidylethanolamine + ACP in the cytosol. 2-Acyl-sn-glycero-3-phosphoethanolamine O-acyltransferase (EC 2.3.1.40), encoded by cje:Cj0938c.
- H+ + ps_BS ⇌ CO2 + Phosphatidylethanolamine in the cytosol. Phsophatidyl-L-serine carboxy-lyase (EC 4.1.1.65), encoded by cjej:N564_00822 or lwl:FHG68_12300 or cjej:N564_01083.
- CTP + 1,2-diacyl-sn-glycerol 3-phosphate ⇌ CDP-diacylglycerol + PPi in the cytosol. CTP:phosphatidate cytidyltransferase (EC 2.7.7.41), encoded by cjej:N564_01343.
- (2S)-2,3-bis{[(3R,7R,11R)-3,7,11,15-tetramethylhexadecyl]oxy}propyl phosphate + A ⇌ 2,3-Bis-O-(geranylgeranyl)glycerol 1-phosphate + AH2 in the cytosol. 2,3-bis-(O-phytanyl)-sn-glycerol 1-phosphate:acceptor oxidoreductase (EC 1.3.99.34), no gene assigned.